One subsystem of Leaf41 (apachecolab/GEM-Generation-Pipeline), a genome-scale metabolic model of an organism or community that the file does not name: 248 reactions.

Boundary reactions, extracellular space, both ways: (S)-Propane-1,2-diol; 1,4-alpha-D-glucan; 1,5-Diaminopentane; 2,5-diketo-D-gluconate; N 2 methyl 3 5 dinitrophenyl 4 methyl 3 5 dinitroaniline; 3,4-Dihydroxybenzoate; N N bis 3 5 dinitrotolyl amine; 3-Methylbutanoic acid; 3-Oxoadipate; 4-Aminobutanoate; 4-Aminobutanal; 4-Amino-5-hydroxymethyl-2-methylpyrimidine; 4-Hydroxy-benzyl alcohol; 4-Hydroxybenzaldehyde; 4-Hydroxybenzoate; Trans 4 Hydroxy L proline; 4 Oxopentanoate; 5-Dehydro-D-gluconate; 5-Methylcytosine; L-alanine-D-glutamate; L-alanine-L-glutamate; Alpha L Arabinan; Acetate; Acetaldehyde; R Acetoin; Acetamide; Adenosine; 2-Oxoglutarate; Ala L asp L; Ala L glu L; Ala-L-Thr-L; Ala-Gln; Ala-His; Ala-Leu; D-Alanyl-D-alanine; L-alanylglycine; Ampicillin; Alpha-L-Arabinan (3 subunits); L-Arginine; L-Asparagine; Arsenite; Arsenate; D-Aspartate; L-Aspartate; Butyrate (n-C4:0); Benzoate; Calcium; L-Carnosine; Catechol; Cadmium; Cellobiose; Cys Gly; Choline; Choline sulfate; Chsterol c; Chloride; Chloramphenicol; CO_2; Carbon monoxide; Cobalt; Creatine cytosol; L-Carnitine; Cytosine; Copper; Hydrogen cyanide; L-Cysteine; Cytidine; 2,3-dihydroxybenzoate; Deoxyadenosine; Deoxycytidine; Dodecanoate (n-C12:0); Deoxyguanosine; Dihydroxyacetone; Deoxyinosine; Doxorubicin; Deoxyribose; Deoxyuridine; Enterochelin; Ethanol; Formaldehyde; Iron (II); Iron (III); Fe(III)dicitrate; Ferrypyoverdine P putida KT2440 specific; Fe-enterobactin; Folate; Formate; L-Fucose; Fumarate; Fusidic acid; Sn-Glycero-3-phosphocholine; Sn-Glycero-3-phosphoethanolamine; Glycerophosphoglycerol; Glycerophosphoserine; Beta D-Galactose; D-Galactose; D-Galactarate; Galactomannan(n=4 repeat units mannose, alpha-1,4 man); Galactomannan(n=6 repeat units mannose, alpha-1,4 man); Galactitol; D-Galacturonate; D-Glucose; Glucomannan (n=4 repeat units, glc beta-1,4 man); Glucomannan (n=6 repeat units, glc beta-1,4 man); D Gluconate; D-Gluconate; D-Glucuronate; L-Glutamine; L-Glutamate; Beta-1,3/1,4-glucan (Barley, n=4, Glc beta1->3,4 Glc); Beta-1,3/1,4-glucan (Barley, n=6, Glc beta1->3,4 Glc); Glutarate; Gly asn L; Gly asp L; Gly-Cys; Gly-Gln; Gly glu L; Gly-Leu; Gly-Met; Gly-Phe; Gly pro L C7H12N2O3; Gly-Tyr; D-Glyceraldehyde; Glycine betaine; Glycerol 3-phosphate; Glycine-glycine-glutamine tripeptide; Oxidized glutathione; Reduced glutathione; Guanine; Hydrogen; Hydrogen peroxide; H_2O; Hydrogen sulfide; H+; Hexadecanoate (n-C16:0); Hexadecenoate (n-C16:1); 3-[(3aS,4S,5R,7aS)-5-hydroxy-7a-methyl-1-oxo-octahydro-1H-indene-4-carboxylate; L-Histidine; Hexanoate (n-C6:0); Hypoxanthine; L-Idonate; L-Isoleucine; Indole; Myo-Inositol; Inosine; Iron bound extracellular staphyloferrin A; Iron bound extracellular staphyloferrin B; Potassium; Lactose; L-Leucine.

Boundary reactions, extracellular space, both ways: Laminaribiose; L-Lysine; Lysine-glutamine-glycine tripeptide; L-Lyxose; M-Xylene; L-Malate; Mannotriose (beta-1,4); Melibiose; Methanol; Met L ala L C8H16N2O3S; D-Methionine; L-Methionine; L methionine R oxide; L Methionine S oxide; Magnesium; Manganese; Molybdate; Sodium; Ammonium; Nickel; NMN; Nitrite; Nitrate; Novobiocin; O_2; Octadecanoate (n-C18:0); Octadecenoate (n-C18:1); L Ornithine; Ornithine; Oxalate; P-methyltoluene; Protoheme; Phosphate; Propionate (n-C3:0); L-Proline; Pentanoate; Putrescine; Pyoverdine P putida specific; Pyruvate; Raffinose; D-Ribose; L-Rhamnose; Sulfur; Salicylate; Salmochelin-S2-Fe-III; Salmochelin-S4; Salmochelin-S4-Fe-III; Salmochelin-SX; D-Sorbitol; Selenate; L-Serine; Serine-glutamine-glycine tripeptide; Shikimate; Selenite; Sulfite; Sulfate; Spermidine; Staphyloferrin A; Staphyloferrin B; Succinate; Thiocyanate; Thiamin; Thymine; Thymidine; 2 4 6 Trinitrotoluene; Toluene; Thiosulfate; Tetradecanoate (n-C14:0); Tetradecenoate (n-C14:1); Tetracycline; Undecaprenyl phosphate; Uracil; Urea; Uridine; Vaccenic acid; L-Valine; Xanthosine; Xylotriose; D-Xylose; Xylan; Xylobiose; Zinc; Maltose; L-Tryptophan; L-Tyrosine; D-Mannitol; Coniferol; L-Threonine; D-Fructose; D-Mannose; Glycine; L-Alanine; Trehalose; Sucrose; L-Phenylalanine.

Boundary reactions, cytosol, leaves the system: 5'-deoxyribose; Molybdate; Siroheme.

Subsystem: Exchange/demand reaction